AGORA2 Escherichia coli O111 H str 11128: genome-scale metabolic model of Escherichia coli O111 H str 11128 (version 2.01)
AGORA2 reconstructs the metabolism of human-associated microbes: drafts from KBase/ModelSEED refined with the DEMETER pipeline (Heinken et al. 2023, PMID 36658342).

The model has 3191 reactions, 2613 metabolites and 921 genes. Metabolites by compartment: cytosol 1499, extracellular space 557, periplasm 557.

Subsystems (reactions, genes):
- Transport, periplasmatic: 1141, 0
- Exchange/demand reaction: 578, 106
- Glycerophospholipid metabolism: 191, 30
- Drug metabolism: 185, 4
- Fatty acid synthesis: 127, 8
- Nucleotide interconversion: 76, 46
- Arginine and proline metabolism: 36, 37
- Cell wall biosynthesis: 36, 22
- Reactions with no subsystem: 36, 11
- Glycolysis/gluconeogenesis: 33, 41
- Lipopolysaccharide biosynthesis: 30, 23
- Valine, leucine, and isoleucine metabolism: 29, 28
- Ubiquinone and other terpenoid-quinone biosynthesis: 28, 17
- Pentose phosphate pathway: 28, 21
- Citric acid cycle: 25, 33
- Phenylalanine metabolism: 25, 28
- Pyruvate metabolism: 24, 35
- Folate metabolism: 24, 19
- Pyrimidine synthesis: 23, 17
- Methionine and cysteine metabolism: 22, 21
- Glycine, serine, alanine, and threonine metabolism: 21, 26
- Vitamin B12 metabolism: 20, 11
- Starch and sucrose metabolism: 19, 15
- Fructose and mannose metabolism: 19, 19
- Peptide metabolism: 18, 8
- NAD metabolism: 18, 16
- Biotin metabolism: 17, 9
- Pentose and glucuronate interconversions: 16, 17
- Terpenoid backbone biosynthesis: 16, 9
- Glyoxylate and dicarboxylate metabolism: 16, 24
- Tyrosine metabolism: 15, 16
- Lysine metabolism: 15, 11
- Purine catabolism: 15, 16
- Vitamin B6 metabolism: 14, 14
- Thiamine metabolism: 14, 14
- Vitamin B2 metabolism: 14, 13
- Aminosugar metabolism: 13, 12
- Purine synthesis: 13, 12
- CoA synthesis: 12, 10
- Histidine metabolism: 12, 9
- Pyrimidine catabolism: 12, 7
- Propanoate metabolism: 11, 13
- Glutamate metabolism: 11, 16
- Tryptophan metabolism: 11, 12
- Galactose metabolism: 11, 11
- Fatty acid oxidation: 10, 7
- Alanine and aspartate metabolism: 10, 14
- Heme synthesis: 9, 8
- Glutathione metabolism: 8, 13
- Sulfur metabolism: 8, 10
- Butanoate metabolism: 7, 7
- Urea cycle: 7, 10
- Ascorbate and aldarate metabolism: 6, 4
- Nitrogen metabolism: 6, 3
- Unassigned: 5, 3
- Nucleotide salvage pathway: 4, 4
- Others: 4, 4
- Cholesterol metabolism: 4, 3
- Bile acid metabolism: 3, 0
- Tetrahydrobiopterin metabolism: 3, 2
- Plant polysaccharide degradation: 3, 1
- Inositol phosphate metabolism: 3, 1
- ROS detoxification: 3, 8
- Aminobenzoate degradation: 2, 2
- Beta-alanine metabolism: 2, 2
- Biosynthesis of siderophore group nonribosomal peptides: 2, 2
- Nucleotide sugar metabolism: 2, 5
- tRNA Charging: 2, 2
- Carbon fixation pathways in prokaryotes: 1, 2
- Benzoate degradation: 1, 0
- Transport, extracellular: 1, 0
- Heparan sulfate degradation: 1, 1
- Miscellaneous: 1, 2
- Squalene and cholesterol synthesis: 1, 1
- Oxidative phosphorylation: 1, 1
- Selenoamino acid metabolism: 1, 1